Vitamin B6 metabolism in an organism or community that the file does not name
Subsystem of Lcrispatus_draftGEM_v4 (V-Varga/Vaginomics__GEMs_MCMM), a genome-scale metabolic model of an organism or community that the file does not name. It holds 6 reactions and 5 genes.

1. ATP pyridoxine 5 phosphotransferase, EC 2.7.1.35
   ATP + Pyridoxine <-> ADP + Pyridoxine_phosphate  (system)
   Genes: LCRIS_01088 or Lcrispatus_WP_158182209.1
   Note: Included by getKEGGModelForOrganism (without HMMs)

2. ATP pyridoxal 5 phosphotransferase, EC 2.7.1.35
   ATP + Pyridoxamine <-> ADP + Pyridoxamine_phosphate  (system)
   Genes: LCRIS_01088 or Lcrispatus_WP_158182209.1
   Note: Included by getKEGGModelForOrganism (without HMMs)

3. O Phospho 4 hydroxy L threonine phospho lyase adding water, EC 4.2.3.1
   H2O + O Phospho 4 hydroxy L threonine -> Orthophosphate + 4 Hydroxy L threonine  (system)
   Genes: LCRIS_01233 or Lcrispatus_WP_013086457.1
   Note: Included by getKEGGModelForOrganism (without HMMs)

4. rxn05116, EC 1.1.1.262
   2 Amino 3 oxo 4 phosphonooxybutyrate <-> CO2 + 3 Amino 2 oxopropyl phosphate  (system)
   Note: Included by getKEGGModelForOrganism (without HMMs). Spontaneous reaction

5. Pyridoxine NADP 4 oxidoreductase, EC 1.1.1.65
   NADP + Pyridoxine <-> NADPH + H + Pyridoxal  (system)
   Genes: Lcrispatus_WP_013087072.1
   Note: Included by getKEGGModelForOrganism (using HMMs)

6. ATP pyridoxal 5 phosphotransferase, EC 2.7.1.35
   ATP + Pyridoxal <-> ADP + Pyridoxal_phosphate  (system)
   Genes: LCRIS_01088 or Lcrispatus_WP_158182209.1
   Note: Included by getKEGGModelForOrganism (without HMMs)

Genes: LCRIS_01088, Lcrispatus_WP_158182209.1, LCRIS_01233, Lcrispatus_WP_013086457.1, Lcrispatus_WP_013087072.1